One subsystem of AGORA2 Streptococcus pneumoniae GA44128, a genome-scale metabolic model of Streptococcus pneumoniae GA44128, version 2.01: 19 reactions and 7 genes.

- Maltose + maltotriose -> D-glucose + Maltotetraose in the cytosol. Amylomaltase (maltotriose) (EC 2.4.1.25), encoded by CN71_RS13745.
- Water + alpha-Methyl-D-glucoside <-> D-glucose + methanol in the cytosol. beta-glucosidase (methyl-alpha-D-glucoside) (EC 3.2.1.21), encoded by CN71_RS12920 or CN71_RS04595.
- Water + beta-Methylglucoside <-> D-glucose + methanol in the cytosol. beta-glucosidase (EC 3.2.1.21), encoded by CN71_RS12920 or CN71_RS04595.
- Maltose + Maltotetraose -> D-glucose + maltopentaose in the cytosol. Amylomaltase (maltotetraose) (EC 2.4.1.25), encoded by CN71_RS13745.
- Maltose + maltopentaose -> D-glucose + Maltohexaose in the cytosol. Amylomaltase (maltopentaose) (EC 2.4.1.25), encoded by CN71_RS13745.
- Maltose + Maltohexaose -> D-glucose + maltoheptaose in the cytosol. Amylomaltase (maltohexaose) (EC 2.4.1.25), encoded by CN71_RS13745.
- maltoheptaose + hydrogenphosphate <-> D-Glucose 1-phosphate + Maltohexaose in the cytosol. Maltodextrin phosphorylase (maltoheptaose) (EC 2.4.1.1), encoded by CN71_RS13740.
- maltopentaose + hydrogenphosphate <-> D-Glucose 1-phosphate + Maltotetraose in the cytosol. Maltodextrin phosphorylase (maltopentaose) (EC 2.4.1.1), encoded by CN71_RS13740.
- Maltohexaose + hydrogenphosphate <-> D-Glucose 1-phosphate + maltopentaose in the cytosol. Maltodextrin phosphorylase (maltohexaose) (EC 2.4.1.1), encoded by CN71_RS13740.
- glycogen, structure 2 (glycogenin-1,6-{7[1,4-Glc], 4[1,4-Glc]}) + 8 Water -> 8 D-glucose + glycogen, structure 4 (glycogenin-1,6-{2[1,4-Glc], [1,4-Glc]}) in the extracellular space. Alpha-Amylase, Extracellular (Glygn2 -> Glygn4), no gene assigned.
- glycogen, structure 4 (glycogenin-1,6-{2[1,4-Glc], [1,4-Glc]}) + Water -> D-glucose + glycogen, structure 5 (glycogenin-2[1,4-Glc]) in the extracellular space. Oligo-1, 6-Glucosidase (Glygn4 -> Glygn5), Extracellular, no gene assigned.
- glycogen, structure 5 (glycogenin-2[1,4-Glc]) + Water -> Tyr-194 of apo-glycogenin protein (primer for glycogen synthesis) + Maltose in the extracellular space. Glucoamylase, Extracellular (Glygn5 -> Malt), no gene assigned.
- cellobiose + Water -> 2 D-glucose in the cytosol. 1,4-beta-D-Glucan glucohydrolase (EC 3.2.1.21), encoded by CN71_RS12920 or CN71_RS04595.
- Water + Sucrose 6-phosphate -> D-Fructose + D-Glucose 6-phosphate in the cytosol. beta-fructofuranosidase (EC 3.2.1.26), no gene assigned.
- ADP alpha-D-glucoside(2-) -> ADP + Glycogen + proton in the cytosol. glycogen synthase (ADPGlc) (EC 2.4.1.21), encoded by CN71_RS08875.
- Glycogen + hydrogenphosphate -> D-Glucose 1-phosphate in the cytosol. glycogen phosphorylase, encoded by CN71_RS13740.
- Water + Maltose -> 2 D-glucose in the cytosol. Alpha-Glucosidase (EC 3.2.1.20), encoded by CN71_RS04800.
- Water + Maltose 6-phosphate -> D-Glucose 6-phosphate + D-glucose in the cytosol. maltose-6-phosphate hydrolase (EC 3.2.1.122), no gene assigned.
- Water + alpha,alpha-Trehalose 6-phosphate -> D-Glucose 6-phosphate + D-glucose in the cytosol. trehalose-6-phosphate hydrolase (EC 3.2.1.93), encoded by CN71_RS12105.

Subsystem: Starch and sucrose metabolism